# Carbon metabolism - Spirosoma radiotolerans
KEGG pathway srd01200
Organism: Spirosoma radiotolerans (Prokaryotes > Bacteria > Bacteroidota > Spirosoma)
Projected from a reference pathway through KEGG orthologs, so not all of it need apply to this organism.
Only part of this genome's gene assignments is listed here.
Class: Pathway map

[Pentose phosphate pathway (Pentose phosphate cycle) (module M00004, complete in this genome)]
1. beta-D-Glucose 6-phosphate => D-Glucono-1,5-lactone 6-phosphate. beta-D-Glucose 6-phosphate + NADP+ <=> D-Glucono-1,5-lactone 6-phosphate + NADPH + H+ (R02736, EC 1.1.1.363, 1.1.1.49). Catalysed by glucose-6-phosphate 1-dehydrogenase: SD10_14430. Alternatively: beta-D-Glucose 6-phosphate + NAD+ <=> D-Glucono-1,5-lactone 6-phosphate + NADH + H+ (R10907, EC 1.1.1.363). Catalysed by glucose-6-phosphate 1-dehydrogenase: SD10_14430.
2. D-Glucono-1,5-lactone 6-phosphate => 6-Phospho-D-gluconate. D-Glucono-1,5-lactone 6-phosphate + H2O <=> 6-Phospho-D-gluconate (R02035, EC 3.1.1.31). Catalysed by 6-phosphogluconolactonase: SD10_14420; 6-phosphogluconolactonase: SD10_25540.
3. 6-Phospho-D-gluconate => D-Ribulose 5-phosphate. 6-Phospho-D-gluconate + NADP+ <=> D-Ribulose 5-phosphate + CO2 + NADPH + H+ (R01528, EC 1.1.1.44). Catalysed by 6-phosphogluconate dehydrogenase: SD10_09345. Alternatively: 6-Phospho-D-gluconate + NAD+ <=> D-Ribulose 5-phosphate + CO2 + NADH + H+ (R10221, EC 1.1.1.343). Catalysed by 6-phosphogluconate dehydrogenase: SD10_09345.
4. D-Ribulose 5-phosphate <=> D-Xylulose 5-phosphate (R01529, EC 5.1.3.1). Catalysed by ribulose-phosphate 3-epimerase: SD10_08875.
5. From the product of step 3: D-Ribulose 5-phosphate <=> D-Ribose 5-phosphate. D-Ribose 5-phosphate <=> D-Ribulose 5-phosphate (R01056, EC 5.3.1.6). Catalysed by ribose 5-phosphate isomerase B: SD10_14435.
6. D-Ribose 5-phosphate + D-Xylulose 5-phosphate <=> Sedoheptulose 7-phosphate + D-Glyceraldehyde 3-phosphate. Sedoheptulose 7-phosphate + D-Glyceraldehyde 3-phosphate <=> D-Ribose 5-phosphate + D-Xylulose 5-phosphate (R01641, EC 2.2.1.1). Catalysed by transketolase: SD10_08660, SD10_18395, SD10_18400.
7. Sedoheptulose 7-phosphate + D-Glyceraldehyde 3-phosphate <=> D-Erythrose 4-phosphate + D-Fructose 6-phosphate (R08575, EC 2.2.1.2). Catalysed by transaldolase: SD10_09355, SD10_17065.
8. D-Erythrose 4-phosphate + D-Xylulose 5-phosphate <=> D-Fructose 6-phosphate + D-Glyceraldehyde 3-phosphate. D-Fructose 6-phosphate + D-Glyceraldehyde 3-phosphate <=> D-Erythrose 4-phosphate + D-Xylulose 5-phosphate (R01067, EC 2.2.1.1). Catalysed by transketolase: SD10_08660, SD10_18395, SD10_18400.
9. D-Fructose 6-phosphate <=> alpha-D-Glucose 6-phosphate. alpha-D-Glucose 6-phosphate <=> D-Fructose 6-phosphate (R13199, EC 5.3.1.9). Catalysed by glucose-6-phosphate isomerase: pgi (SD10_05880).
10. alpha-D-Glucose 6-phosphate <=> beta-D-Glucose 6-phosphate (R02739, EC 5.3.1.9). Catalysed by glucose-6-phosphate isomerase: pgi.

[Glycolysis (Embden-Meyerhof pathway), glucose => pyruvate (module M00001, complete in this genome)]
1. alpha-D-Glucose => alpha-D-Glucose 6-phosphate. ATP + alpha-D-Glucose <=> ADP + alpha-D-Glucose 6-phosphate (R01786, EC 2.7.1.2). Catalysed by glucokinase: SD10_05230, SD10_08570, SD10_08810, SD10_27895.
2. alpha-D-Glucose 6-phosphate <=> D-Fructose 6-phosphate. Reaction R13199 (pgi), as in step 9 of module M00004.
3. D-Fructose 6-phosphate => D-Fructose 1,6-bisphosphate. ATP + D-Fructose 6-phosphate <=> ADP + D-Fructose 1,6-bisphosphate (R00756, EC 2.7.1.11). Catalysed by 6-phosphofructokinase 1: SD10_02465.
4. D-Fructose 1,6-bisphosphate <=> Glycerone phosphate + D-Glyceraldehyde 3-phosphate (R01068, EC 4.1.2.13). Catalysed by fructose-bisphosphate aldolase, class II: SD10_04630.
5. Glycerone phosphate <=> D-Glyceraldehyde 3-phosphate. D-Glyceraldehyde 3-phosphate <=> Glycerone phosphate (R01015, EC 5.3.1.1). Catalysed by triosephosphate isomerase (TIM): SD10_26685.
6. D-Glyceraldehyde 3-phosphate <=> 3-Phospho-D-glyceroyl phosphate. D-Glyceraldehyde 3-phosphate + Orthophosphate + NAD+ <=> 3-Phospho-D-glyceroyl phosphate + NADH + H+ (R01061, EC 1.2.1.12). Catalysed by glyceraldehyde 3-phosphate dehydrogenase (phosphorylating): SD10_11495, SD10_12350, SD10_16410.
7. 3-Phospho-D-glyceroyl phosphate <=> 3-Phospho-D-glycerate. ATP + 3-Phospho-D-glycerate <=> ADP + 3-Phospho-D-glyceroyl phosphate (R01512, EC 2.7.2.3). Catalysed by phosphoglycerate kinase: pgk (SD10_07780).
8. 3-Phospho-D-glycerate <=> 2-Phospho-D-glycerate. 2-Phospho-D-glycerate <=> 3-Phospho-D-glycerate (R01518, EC 5.4.2.11, 5.4.2.12). Catalysed by 2,3-bisphosphoglycerate-dependent phosphoglycerate mutase: SD10_06265; 2,3-bisphosphoglycerate-independent phosphoglycerate mutase: SD10_00160.
9. 2-Phospho-D-glycerate <=> Phosphoenolpyruvate. 2-Phospho-D-glycerate <=> Phosphoenolpyruvate + H2O (R00658, EC 4.2.1.11). Catalysed by enolase 1/2/3: eno (SD10_00145).
10. Phosphoenolpyruvate => Pyruvate. ATP + Pyruvate <=> ADP + Phosphoenolpyruvate (R00200, EC 2.7.1.40). Catalysed by pyruvate kinase: SD10_20515.

[Citrate cycle, second carbon oxidation, 2-oxoglutarate => oxaloacetate (module M00011, complete in this genome)]
1. 2-Oxoglutarate + Enzyme N6-(lipoyl)lysine => [Dihydrolipoyllysine-residue succinyltransferase] S-succinyldihydrolipoyllysine. 2-Oxoglutarate + Thiamin diphosphate <=> 3-Carboxy-1-hydroxypropyl-ThPP + CO2 (R00621, EC 1.2.4.2). Catalysed by 2-oxoglutarate dehydrogenase E1 component: SD10_00170. Then: 3-Carboxy-1-hydroxypropyl-ThPP + Enzyme N6-(lipoyl)lysine <=> [Dihydrolipoyllysine-residue succinyltransferase] S-succinyldihydrolipoyllysine + Thiamin diphosphate (R03316, EC 1.2.4.2). Catalysed by 2-oxoglutarate dehydrogenase E1 component: SD10_00170. Alternatively: 2-Oxoglutarate + Enzyme N6-(lipoyl)lysine <=> [Dihydrolipoyllysine-residue succinyltransferase] S-succinyldihydrolipoyllysine + CO2 (R01700, EC 1.2.4.2). Catalysed by 2-oxoglutarate dehydrogenase E1 component: SD10_00170.
2. [Dihydrolipoyllysine-residue succinyltransferase] S-succinyldihydrolipoyllysine => Succinyl-CoA + Enzyme N6-(dihydrolipoyl)lysine. Succinyl-CoA + Enzyme N6-(dihydrolipoyl)lysine <=> CoA + [Dihydrolipoyllysine-residue succinyltransferase] S-succinyldihydrolipoyllysine (R02570, EC 2.3.1.61). Catalysed by 2-oxoglutarate dehydrogenase E2 component (dihydrolipoamide succinyltransferase): SD10_00165, SD10_16380.
3. Enzyme N6-(dihydrolipoyl)lysine => Enzyme N6-(lipoyl)lysine. Enzyme N6-(dihydrolipoyl)lysine + NAD+ <=> Enzyme N6-(lipoyl)lysine + NADH + H+ (R07618, EC 1.8.1.4). Catalysed by dihydrolipoyl dehydrogenase: SD10_22845, SD10_25420.
4. Succinyl-CoA <=> Succinate. ATP + Succinate + CoA <=> ADP + Orthophosphate + Succinyl-CoA (R00405, EC 6.2.1.5). Catalysed by succinyl-CoA synthetase alpha subunit: SD10_17345; succinyl-CoA synthetase beta subunit: sucC (SD10_18370).
5. Succinate <=> Fumarate. Quinone + Succinate <=> Hydroquinone + Fumarate (R02164, EC 1.3.5.1). Catalysed by succinate dehydrogenase flavoprotein subunit: sdhA (SD10_00280); succinate dehydrogenase iron-sulfur subunit: SD10_00285, SD10_07665.
6. Fumarate <=> (S)-Malate. (S)-Malate <=> Fumarate + H2O (R01082, EC 4.2.1.2). Catalysed by fumarate hydratase, class II: fumC (SD10_14390).
7. (S)-Malate => Oxaloacetate. (S)-Malate + NAD+ <=> Oxaloacetate + NADH + H+ (R00342, EC 1.1.1.37). Catalysed by malate dehydrogenase: SD10_24280. Alternatively: (S)-Malate + Quinone <=> Oxaloacetate + Hydroquinone (R00361, EC 1.1.5.4). Catalysed by malate dehydrogenase (quinone): SD10_16220.

[Glycine cleavage system (module M00621, complete in this genome)]
1. Glycine + Lipoylprotein <=> [Protein]-S8-aminomethyldihydrolipoyllysine + CO2 (R03425, EC 1.4.4.2). Catalysed by glycine cleavage system P protein (glycine dehydrogenase): SD10_26205.
2. [Protein]-S8-aminomethyldihydrolipoyllysine + Tetrahydrofolate <=> Dihydrolipoylprotein + 5,10-Methylenetetrahydrofolate + Ammonia (R04125, EC 2.1.2.10). Catalysed by glycine cleavage system T protein (aminomethyltransferase): SD10_23915.
3. Dihydrolipoylprotein => Lipoylprotein. Dihydrolipoylprotein + NAD+ <=> Lipoylprotein + NADH + H+ (R03815, EC 1.8.1.4). Catalysed by dihydrolipoyl dehydrogenase: SD10_22845, SD10_25420.
4. From the substrate of step 2: Glycine + Tetrahydrofolate => Ammonia + 5,10-Methylenetetrahydrofolate. Glycine + Tetrahydrofolate + NAD+ <=> 5,10-Methylenetetrahydrofolate + Ammonia + CO2 + NADH + H+ (R01221, EC 1.4.1.27). Catalysed by glycine cleavage system P protein (glycine dehydrogenase): SD10_26205; dihydrolipoyl dehydrogenase: SD10_22845, SD10_25420; glycine cleavage system T protein (aminomethyltransferase): SD10_23915.

[Citrate cycle, first carbon oxidation, oxaloacetate => 2-oxoglutarate (module M00010, complete in this genome)]
1. Oxaloacetate + Acetyl-CoA <=> Citrate. Citrate + CoA <=> Acetyl-CoA + H2O + Oxaloacetate (R00351, EC 2.3.3.1). Catalysed by citrate synthase: gltA (SD10_00095).
2. Citrate => Isocitrate. Citrate <=> cis-Aconitate + H2O (R01325, EC 4.2.1.3). Catalysed by aconitate hydratase: SD10_12095. Then: Isocitrate <=> cis-Aconitate + H2O (R01900, EC 4.2.1.3). Catalysed by aconitate hydratase: SD10_12095. Alternatively: Citrate <=> Isocitrate (R01324, EC 4.2.1.3). Catalysed by aconitate hydratase: SD10_12095.
3. Isocitrate => 2-Oxoglutarate. Isocitrate + NADP+ <=> Oxalosuccinate + NADPH + H+ (R01899, EC 1.1.1.42). Catalysed by isocitrate dehydrogenase: SD10_22415. Then: Oxalosuccinate <=> 2-Oxoglutarate + CO2 (R00268, EC 1.1.1.42). Catalysed by isocitrate dehydrogenase: SD10_22415. Alternatively: Isocitrate + NADP+ <=> 2-Oxoglutarate + CO2 + NADPH + H+ (R00267, EC 1.1.1.42). Catalysed by isocitrate dehydrogenase: SD10_22415.

[Cysteine biosynthesis, serine => cysteine (module M00021, complete in this genome)]
1. L-Serine => O-Acetyl-L-serine. L-Serine + Acetyl-CoA <=> O-Acetyl-L-serine + CoA (R00586, EC 2.3.1.30). Catalysed by serine O-acetyltransferase: SD10_10225.
2. O-Acetyl-L-serine + Hydrogen sulfide => L-Cysteine. O-Acetyl-L-serine + Hydrogen sulfide <=> L-Cysteine + Acetate (R00897, EC 2.5.1.47). Catalysed by cysteine synthase: SD10_10220, SD10_22550.

[Semi-phosphorylative Entner-Doudoroff pathway, gluconate => glycerate-3P (module M00308, partly present)]
1. D-Gluconic acid => 2-Dehydro-3-deoxy-D-gluconate. Reaction R01538.
2. 2-Dehydro-3-deoxy-D-gluconate => 2-Dehydro-3-deoxy-6-phospho-D-gluconate. ATP + 2-Dehydro-3-deoxy-D-gluconate <=> ADP + 2-Dehydro-3-deoxy-6-phospho-D-gluconate (R01541, EC 2.7.1.45). Catalysed by 2-dehydro-3-deoxygluconokinase: SD10_06910, SD10_15895.
3. 2-Dehydro-3-deoxy-6-phospho-D-gluconate <=> D-Glyceraldehyde 3-phosphate + Pyruvate (R05605, EC 4.1.2.14). Catalysed by 2-dehydro-3-deoxyphosphogluconate aldolase / (4S)-4-hydroxy-2-oxoglutarate aldolase: SD10_04305, SD10_15900.
4. D-Glyceraldehyde 3-phosphate <=> 3-Phospho-D-glyceroyl phosphate. Reaction R01061 (SD10_11495, SD10_12350, SD10_16410), as in step 6 of module M00001.
5. 3-Phospho-D-glyceroyl phosphate <=> 3-Phospho-D-glycerate. Reaction R01512 (pgk), as in step 7 of module M00001.

[Propanoyl-CoA metabolism, propanoyl-CoA => succinyl-CoA (module M00741, partly present)]
1. Propanoyl-CoA => (S)-Methylmalonyl-CoA. ATP + Propanoyl-CoA + HCO3- <=> ADP + Orthophosphate + (S)-Methylmalonyl-CoA (R01859, EC 6.4.1.3). Catalysed by propionyl-CoA carboxylase beta subunit: SD10_10495.
2. (S)-Methylmalonyl-CoA => (R)-Methylmalonyl-CoA. (R)-Methylmalonyl-CoA <=> (S)-Methylmalonyl-CoA (R02765, EC 5.1.99.1). Catalysed by methylmalonyl-CoA/ethylmalonyl-CoA epimerase: SD10_25140.
3. (R)-Methylmalonyl-CoA <=> Succinyl-CoA (R00833, EC 5.4.99.2). Catalysed by methylmalonyl-CoA mutase: SD10_03615, SD10_03620.

[Serine biosynthesis, glycerate-3P => serine (module M00020, partly present)]
1. 3-Phospho-D-glycerate => 3-Phosphonooxypyruvate. 3-Phospho-D-glycerate + NAD+ <=> 3-Phosphonooxypyruvate + NADH + H+ (R01513, EC 1.1.1.95). Catalysed by D-3-phosphoglycerate dehydrogenase / 2-oxoglutarate reductase: SD10_05170, SD10_18025.
2. 3-Phosphonooxypyruvate => O-Phospho-L-serine. O-Phospho-L-serine + 2-Oxoglutarate <=> 3-Phosphonooxypyruvate + L-Glutamate (R04173, EC 2.6.1.52). Catalysed by phosphoserine aminotransferase: SD10_09695, SD10_18030.
3. O-Phospho-L-serine => L-Serine. Reaction R00582.

[Further reactions]
* Acetyl-CoA => Malonyl-CoA. ATP + Acetyl-CoA + HCO3- <=> ADP + Orthophosphate + Malonyl-CoA (R00742, EC 6.4.1.2). Catalysed by acetyl-CoA carboxylase, biotin carboxylase subunit: SD10_26545; acetyl-CoA carboxylase carboxyl transferase subunit alpha: SD10_14490; acetyl-CoA carboxylase carboxyl transferase subunit beta: SD10_23800.
* 3-Hydroxypropionyl-CoA => Propenoyl-CoA. 3-Hydroxypropionyl-CoA <=> Propenoyl-CoA + H2O (R03045, EC 4.2.1.17). Catalysed by 3-hydroxyacyl-CoA dehydrogenase / enoyl-CoA hydratase / 3-hydroxybutyryl-CoA epimerase: SD10_01220.
* Crotonoyl-CoA <=> (S)-3-Hydroxybutanoyl-CoA. (S)-3-Hydroxybutanoyl-CoA <=> Crotonoyl-CoA + H2O (R03026, EC 4.2.1.17). Catalysed by 3-hydroxyacyl-CoA dehydrogenase / enoyl-CoA hydratase / 3-hydroxybutyryl-CoA epimerase: SD10_01220.
* (S)-3-Hydroxybutanoyl-CoA <=> Acetoacetyl-CoA. (S)-3-Hydroxybutanoyl-CoA + NAD+ <=> Acetoacetyl-CoA + NADH + H+ (R01975, EC 1.1.1.35). Catalysed by 3-hydroxyacyl-CoA dehydrogenase / enoyl-CoA hydratase / 3-hydroxybutyryl-CoA epimerase: SD10_01220; 3-hydroxyacyl-CoA dehydrogenase: SD10_23945.
* Acetoacetyl-CoA <=> Acetyl-CoA. 2 Acetyl-CoA <=> CoA + Acetoacetyl-CoA (R00238, EC 2.3.1.9). Catalysed by acetyl-CoA C-acetyltransferase: SD10_01235, SD10_16180.
* (2S)-Ethylmalonyl-CoA <=> (2R)-Ethylmalonyl-CoA (R09979, EC 5.1.99.1). Catalysed by methylmalonyl-CoA/ethylmalonyl-CoA epimerase: SD10_25140.
* D-Erythrose 4-phosphate + Glycerone phosphate => Sedoheptulose 1,7-bisphosphate. Sedoheptulose 1,7-bisphosphate <=> Glycerone phosphate + D-Erythrose 4-phosphate (R01829, EC 4.1.2.13). Catalysed by fructose-bisphosphate aldolase, class II: SD10_04630.
* Pyruvate => Oxaloacetate. ATP + Pyruvate + HCO3- <=> ADP + Orthophosphate + Oxaloacetate (R00344, EC 6.4.1.1). Catalysed by pyruvate carboxylase: SD10_24035.
* Hydrogen peroxide => Oxygen. 2 Hydrogen peroxide <=> Oxygen + 2 H2O (R00009, EC 1.11.1.6). Catalysed by catalase: SD10_15525, katE (SD10_20410).
* Glycine => L-Serine. 5,10-Methylenetetrahydrofolate + Glycine + H2O <=> Tetrahydrofolate + L-Serine (R00945, EC 2.1.2.1). Catalysed by glycine hydroxymethyltransferase: glyA (SD10_00370).
* Hydroxypyruvate => D-Glycerate. D-Glycerate + NAD+ <=> Hydroxypyruvate + NADH + H+ (R01388, EC 1.1.1.29). Catalysed by glycerate dehydrogenase: SD10_22235.
* Coenzyme M 7-mercaptoheptanoylthreonine-phosphate heterodisulfide => Coenzyme B + Coenzyme M. Coenzyme M 7-mercaptoheptanoylthreonine-phosphate heterodisulfide + Dihydromethanophenazine <=> Coenzyme B + Coenzyme M + Methanophenazine (R04540, EC 1.8.98.1). Catalysed by heterodisulfide reductase subunit D: SD10_26905.
* Acetate => Acetyl-CoA. ATP + Acetate + CoA <=> AMP + Diphosphate + Acetyl-CoA (R00235, EC 6.2.1.1). Catalysed by acetyl-CoA synthetase: SD10_15500.
* 10-Formyltetrahydrofolate => 5,10-Methenyltetrahydrofolate. 5,10-Methenyltetrahydrofolate + H2O <=> 10-Formyltetrahydrofolate + H+ (R01655, EC 3.5.4.9). Catalysed by methylenetetrahydrofolate dehydrogenase (NADP+) / methenyltetrahydrofolate cyclohydrolase: SD10_13750.
* 5,10-Methenyltetrahydrofolate => 5,10-Methylenetetrahydrofolate. 5,10-Methylenetetrahydrofolate + NADP+ <=> 5,10-Methenyltetrahydrofolate + NADPH (R01220, EC 1.5.1.5). Catalysed by methylenetetrahydrofolate dehydrogenase (NADP+) / methenyltetrahydrofolate cyclohydrolase: SD10_13750.
* 5,10-Methylenetetrahydrofolate => 5-Methyltetrahydrofolate. 5-Methyltetrahydrofolate + NAD+ <=> 5,10-Methylenetetrahydrofolate + NADH + H+ (R07168, EC 1.5.1.54). Catalysed by methylenetetrahydrofolate reductase (NADH): SD10_13410.
* 3-Oxopropanoate => Acetyl-CoA. 3-Oxopropanoate + CoA + NAD+ <=> Acetyl-CoA + CO2 + NADH + H+ (R00705, EC 1.2.1.18, 1.2.1.27). Catalysed by malonate-semialdehyde dehydrogenase (acetylating) / methylmalonate-semialdehyde dehydrogenase: SD10_12030.
* 3-Oxopropanoate => Acetyl-CoA. 3-Oxopropanoate + CoA + NADP+ <=> Acetyl-CoA + CO2 + NADPH + H+ (R00706, EC 1.2.1.18). Catalysed by malonate-semialdehyde dehydrogenase (acetylating) / methylmalonate-semialdehyde dehydrogenase: SD10_12030.
* (S)-Malate <=> Pyruvate + CO2. (S)-Malate + NADP+ <=> Pyruvate + CO2 + NADPH + H+ (R00216, EC 1.1.1.40). Catalysed by malate dehydrogenase (oxaloacetate-decarboxylating)(NADP+): SD10_15585, SD10_17210.
* D-Ribose 5-phosphate <=> 5-Phospho-alpha-D-ribose 1-diphosphate. ATP + D-Ribose 5-phosphate <=> AMP + 5-Phospho-alpha-D-ribose 1-diphosphate (R01049, EC 2.7.6.1). Catalysed by ribose-phosphate pyrophosphokinase: SD10_15640.
* 2-Oxoglutarate <=> L-Glutamate. L-Glutamate + NADP+ + H2O <=> 2-Oxoglutarate + Ammonia + NADPH + H+ (R00248, EC 1.4.1.3). Catalysed by glutamate dehydrogenase (NAD(P)+): SD10_27485.
* Pyruvate => Acetyl-CoA. Pyruvate + CoA + NAD+ <=> Acetyl-CoA + CO2 + NADH + H+ (R00209, EC 1.2.1.104). Catalysed by pyruvate dehydrogenase E1 component subunit alpha: SD10_27105; pyruvate dehydrogenase E1 component subunit beta: SD10_27850; dihydrolipoyl dehydrogenase: SD10_22845, SD10_25420; pyruvate dehydrogenase E2 component (dihydrolipoyllysine-residue acetyltransferase): SD10_06110.
* (S)-3-Hydroxybutanoyl-CoA <=> Acetoacetyl-CoA. (S)-3-Hydroxybutanoyl-CoA + NADP+ <=> Acetoacetyl-CoA + NADPH + H+ (R01976, EC 1.1.1.157). Catalysed by 3-hydroxybutyryl-CoA dehydrogenase: SD10_04295, SD10_11640.
* D-Glyceraldehyde 3-phosphate => 3-Phospho-D-glycerate. D-Glyceraldehyde 3-phosphate + NADP+ + H2O <=> 3-Phospho-D-glycerate + NADPH + H+ (R01058, EC 1.2.1.9). Catalysed by glyceraldehyde-3-phosphate dehydrogenase (NADP+): SD10_18650.
* 2-Oxoglutarate => Succinyl-CoA. 2-Oxoglutarate + CoA + NAD+ <=> Succinyl-CoA + CO2 + NADH + H+ (R08549, EC 1.2.1.105). Catalysed by 2-oxoglutarate dehydrogenase E1 component: SD10_00170; dihydrolipoyl dehydrogenase: SD10_22845, SD10_25420; 2-oxoglutarate dehydrogenase E2 component (dihydrolipoamide succinyltransferase): SD10_00165, SD10_16380.
* alpha-D-Glucose 6-phosphate <=> beta-D-Fructose 6-phosphate (R02740, EC 5.3.1.9). Catalysed by glucose-6-phosphate isomerase: pgi.
* L-Serine => Ammonia + Pyruvate. L-Serine <=> Pyruvate + Ammonia (R00220, EC 4.3.1.17, 4.3.1.19). Catalysed by L-serine dehydratase: SD10_14585; threonine dehydratase: SD10_23370.
* D-Gluconic acid => 6-Phospho-D-gluconate. ATP + D-Gluconic acid <=> ADP + 6-Phospho-D-gluconate (R01737, EC 2.7.1.12). Catalysed by gluconokinase: SD10_05460.
* Formaldehyde => Formate. S-(Hydroxymethyl)glutathione + NAD+ <=> S-Formylglutathione + NADH + H+ (R06983, EC 1.1.1.284). Catalysed by S-(hydroxymethyl)glutathione dehydrogenase / alcohol dehydrogenase: SD10_00115.
* Links beta-D-Glucose and D-Glucono-1,5-lactone. beta-D-Glucose + NAD+ <=> D-Glucono-1,5-lactone + NADH + H+ (R01520, EC 1.1.1.47). Catalysed by glucose 1-dehydrogenase: SD10_13075.
* D-Glucono-1,5-lactone => D-Gluconic acid. D-Glucono-1,5-lactone + H2O <=> D-Gluconic acid (R01519, EC 3.1.1.17). Catalysed by gluconolactonase: SD10_10830, SD10_17225, SD10_20445.
* Links beta-D-Glucose and D-Glucono-1,5-lactone. beta-D-Glucose + NADP+ <=> D-Glucono-1,5-lactone + NADPH + H+ (R01521, EC 1.1.1.47). Catalysed by glucose 1-dehydrogenase: SD10_13075.

[Modules complete in this genome]
* Cysteine biosynthesis, serine => cysteine (M00021)
* Citrate cycle, first carbon oxidation, oxaloacetate => 2-oxoglutarate (M00010)
* Citrate cycle, second carbon oxidation, 2-oxoglutarate => oxaloacetate (M00011)
* Glycolysis, core module involving three-carbon compounds (M00002)
* Pentose phosphate pathway (Pentose phosphate cycle) (M00004)
* PRPP biosynthesis, ribose-5P => PRPP (M00005)
* Pentose phosphate pathway, oxidative phase, glucose-6P => ribulose-5P (M00006)
* Glycolysis (Embden-Meyerhof pathway), glucose => pyruvate (M00001)
* Pentose phosphate pathway, non-oxidative phase, fructose-6P => ribose-5P (M00007)
* Glycine cleavage system (M00621)
* Pyruvate oxidation, pyruvate => acetyl-CoA (M00307)
